Keratan sulfate biosynthesis in Homo sapiens (part 3 of 3)
Subsystem of ecModel_batch (SysBioChalmers/EnzymeConstrained_humanModels), a genome-scale metabolic model of Homo sapiens. It holds 342 reactions and 22 genes.

234. (No1) (HMR_7449No1)
   0.00029869 prot_Q8NFL0 [extracellular] + pmet_HMR_7449 [Golgi apparatus] => H+ [Golgi apparatus] + keratan sulfate II biosynthesis, precursor 8 [Golgi apparatus] + UDP [Golgi apparatus]
   Genes: B3GNT7

235. (arm) (arm_HMR_7450)
   keratan sulfate II biosynthesis, precursor 8 + PAPS => pmet_HMR_7450  (Golgi apparatus)
   Genes: CHST5 or CHST4 or CHST2 or CHST6

236. (No1) (HMR_7450No1)
   0.00053419 prot_Q9GZS9 [extracellular] + pmet_HMR_7450 [Golgi apparatus] => H+ [Golgi apparatus] + keratan sulfate II biosynthesis, precursor 9 [Golgi apparatus] + PAP [Golgi apparatus]
   Genes: CHST5

237. (arm) (arm_HMR_7451)
   keratan sulfate II biosynthesis, precursor 9 + UDP-galactose => pmet_HMR_7451  (Golgi apparatus)
   Genes: B4GALT1 or B4GALT2 or B4GALT5 or B4GALT3

238. (No1) (HMR_7451No1)
   5.4616e-08 prot_P15291 [extracellular] + pmet_HMR_7451 [Golgi apparatus] => H+ [Golgi apparatus] + keratan sulfate II biosynthesis, precursor 10 [Golgi apparatus] + UDP [Golgi apparatus]
   Genes: B4GALT1

239. (arm) (arm_HMR_7452)
   keratan sulfate II biosynthesis, precursor 10 + PAPS => pmet_HMR_7452  (Golgi apparatus)
   Genes: CHST3 or CHST7 or CHST1

240. (No1) (HMR_7452No1)
   1.0769 prot_Q7LGC8 [extracellular] + pmet_HMR_7452 [Golgi apparatus] => H+ [Golgi apparatus] + keratan sulfate II (core 2-linked) [Golgi apparatus] + PAP [Golgi apparatus]
   Genes: CHST3

241. (No2) (HMR_7452No2)
   1.0769 prot_Q9NS84 [extracellular] + pmet_HMR_7452 [Golgi apparatus] => H+ [Golgi apparatus] + keratan sulfate II (core 2-linked) [Golgi apparatus] + PAP [Golgi apparatus]
   Genes: CHST7

242. (No3) (HMR_7452No3)
   5.3419 prot_O43916 [extracellular] + pmet_HMR_7452 [Golgi apparatus] => H+ [Golgi apparatus] + keratan sulfate II (core 2-linked) [Golgi apparatus] + PAP [Golgi apparatus]
   Genes: CHST1

243. (No2) (HMR_7451No2)
   5.4616e-08 prot_O60909 [extracellular] + pmet_HMR_7451 [Golgi apparatus] => H+ [Golgi apparatus] + keratan sulfate II biosynthesis, precursor 10 [Golgi apparatus] + UDP [Golgi apparatus]
   Genes: B4GALT2

244. (No3) (HMR_7451No3)
   5.4616e-08 prot_O43286 [extracellular] + pmet_HMR_7451 [Golgi apparatus] => H+ [Golgi apparatus] + keratan sulfate II biosynthesis, precursor 10 [Golgi apparatus] + UDP [Golgi apparatus]
   Genes: B4GALT5

245. (No4) (HMR_7451No4)
   5.4616e-08 prot_O60512 [extracellular] + pmet_HMR_7451 [Golgi apparatus] => H+ [Golgi apparatus] + keratan sulfate II biosynthesis, precursor 10 [Golgi apparatus] + UDP [Golgi apparatus]
   Genes: B4GALT3

246. (No2) (HMR_7450No2)
   0.00053419 prot_Q8NCG5 [extracellular] + pmet_HMR_7450 [Golgi apparatus] => H+ [Golgi apparatus] + keratan sulfate II biosynthesis, precursor 9 [Golgi apparatus] + PAP [Golgi apparatus]
   Genes: CHST4

247. (No3) (HMR_7450No3)
   0.00053419 prot_Q9Y4C5 [extracellular] + pmet_HMR_7450 [Golgi apparatus] => H+ [Golgi apparatus] + keratan sulfate II biosynthesis, precursor 9 [Golgi apparatus] + PAP [Golgi apparatus]
   Genes: CHST2

248. (No4) (HMR_7450No4)
   0.00053419 prot_Q9GZX3 [extracellular] + pmet_HMR_7450 [Golgi apparatus] => H+ [Golgi apparatus] + keratan sulfate II biosynthesis, precursor 9 [Golgi apparatus] + PAP [Golgi apparatus]
   Genes: CHST6

249. (No2) (HMR_7449No2)
   0.0015694 prot_Q9NY97 [extracellular] + pmet_HMR_7449 [Golgi apparatus] => H+ [Golgi apparatus] + keratan sulfate II biosynthesis, precursor 8 [Golgi apparatus] + UDP [Golgi apparatus]
   Genes: B3GNT2

250. (No3) (HMR_7449No3)
   0.00029869 prot_O43505 [extracellular] + pmet_HMR_7449 [Golgi apparatus] => H+ [Golgi apparatus] + keratan sulfate II biosynthesis, precursor 8 [Golgi apparatus] + UDP [Golgi apparatus]
   Genes: B4GAT1

251. (No4) (HMR_7449No4)
   0.00029869 prot_Q67FW5 [extracellular] + pmet_HMR_7449 [Golgi apparatus] => H+ [Golgi apparatus] + keratan sulfate II biosynthesis, precursor 8 [Golgi apparatus] + UDP [Golgi apparatus]
   Genes: QTGAL

252. (No5) (HMR_7449No5)
   0.0015694 prot_Q9C0J1 [extracellular] + pmet_HMR_7449 [Golgi apparatus] => H+ [Golgi apparatus] + keratan sulfate II biosynthesis, precursor 8 [Golgi apparatus] + UDP [Golgi apparatus]
   Genes: B3GNT4

253. (No6) (HMR_7449No6)
   0.00029869 prot_Q7Z7M8 [extracellular] + pmet_HMR_7449 [Golgi apparatus] => H+ [Golgi apparatus] + keratan sulfate II biosynthesis, precursor 8 [Golgi apparatus] + UDP [Golgi apparatus]
   Genes: B3GNT8

254. (No7) (HMR_7449No7)
   0.0015694 prot_Q9Y2A9 [extracellular] + pmet_HMR_7449 [Golgi apparatus] => H+ [Golgi apparatus] + keratan sulfate II biosynthesis, precursor 8 [Golgi apparatus] + UDP [Golgi apparatus]
   Genes: B3GNT3

255. (No2) (HMR_7448No2)
   5.4616e-08 prot_O60909 [extracellular] + pmet_HMR_7448 [Golgi apparatus] => H+ [Golgi apparatus] + keratan sulfate II biosynthesis, precursor 7 [Golgi apparatus] + UDP [Golgi apparatus]
   Genes: B4GALT2

256. (No3) (HMR_7448No3)
   5.4616e-08 prot_O43286 [extracellular] + pmet_HMR_7448 [Golgi apparatus] => H+ [Golgi apparatus] + keratan sulfate II biosynthesis, precursor 7 [Golgi apparatus] + UDP [Golgi apparatus]
   Genes: B4GALT5

257. (No4) (HMR_7448No4)
   5.4616e-08 prot_O60512 [extracellular] + pmet_HMR_7448 [Golgi apparatus] => H+ [Golgi apparatus] + keratan sulfate II biosynthesis, precursor 7 [Golgi apparatus] + UDP [Golgi apparatus]
   Genes: B4GALT3

258. (No2) (HMR_7447No2)
   0.00053419 prot_Q8NCG5 [extracellular] + pmet_HMR_7447 [Golgi apparatus] => H+ [Golgi apparatus] + keratan sulfate II biosynthesis, precursor 6 [Golgi apparatus] + PAP [Golgi apparatus]
   Genes: CHST4

259. (No3) (HMR_7447No3)
   0.00053419 prot_Q9Y4C5 [extracellular] + pmet_HMR_7447 [Golgi apparatus] => H+ [Golgi apparatus] + keratan sulfate II biosynthesis, precursor 6 [Golgi apparatus] + PAP [Golgi apparatus]
   Genes: CHST2

260. (No4) (HMR_7447No4)
   0.00053419 prot_Q9GZX3 [extracellular] + pmet_HMR_7447 [Golgi apparatus] => H+ [Golgi apparatus] + keratan sulfate II biosynthesis, precursor 6 [Golgi apparatus] + PAP [Golgi apparatus]
   Genes: CHST6

261. (No2) (HMR_7446No2)
   0.0015694 prot_Q9NY97 [extracellular] + pmet_HMR_7446 [Golgi apparatus] => H+ [Golgi apparatus] + keratan sulfate II biosynthesis, precursor 5 [Golgi apparatus] + UDP [Golgi apparatus]
   Genes: B3GNT2

262. (No3) (HMR_7446No3)
   0.00029869 prot_O43505 [extracellular] + pmet_HMR_7446 [Golgi apparatus] => H+ [Golgi apparatus] + keratan sulfate II biosynthesis, precursor 5 [Golgi apparatus] + UDP [Golgi apparatus]
   Genes: B4GAT1

263. (No4) (HMR_7446No4)
   0.00029869 prot_Q67FW5 [extracellular] + pmet_HMR_7446 [Golgi apparatus] => H+ [Golgi apparatus] + keratan sulfate II biosynthesis, precursor 5 [Golgi apparatus] + UDP [Golgi apparatus]
   Genes: QTGAL

264. (No5) (HMR_7446No5)
   0.0015694 prot_Q9C0J1 [extracellular] + pmet_HMR_7446 [Golgi apparatus] => H+ [Golgi apparatus] + keratan sulfate II biosynthesis, precursor 5 [Golgi apparatus] + UDP [Golgi apparatus]
   Genes: B3GNT4

265. (No6) (HMR_7446No6)
   0.00029869 prot_Q7Z7M8 [extracellular] + pmet_HMR_7446 [Golgi apparatus] => H+ [Golgi apparatus] + keratan sulfate II biosynthesis, precursor 5 [Golgi apparatus] + UDP [Golgi apparatus]
   Genes: B3GNT8

266. (No7) (HMR_7446No7)
   0.0015694 prot_Q9Y2A9 [extracellular] + pmet_HMR_7446 [Golgi apparatus] => H+ [Golgi apparatus] + keratan sulfate II biosynthesis, precursor 5 [Golgi apparatus] + UDP [Golgi apparatus]
   Genes: B3GNT3

267. (No2) (HMR_7445No2)
   5.4616e-08 prot_O60909 [extracellular] + pmet_HMR_7445 [Golgi apparatus] => H+ [Golgi apparatus] + keratan sulfate II biosynthesis, precursor 4 [Golgi apparatus] + UDP [Golgi apparatus]
   Genes: B4GALT2

268. (No3) (HMR_7445No3)
   5.4616e-08 prot_O43286 [extracellular] + pmet_HMR_7445 [Golgi apparatus] => H+ [Golgi apparatus] + keratan sulfate II biosynthesis, precursor 4 [Golgi apparatus] + UDP [Golgi apparatus]
   Genes: B4GALT5

269. (No4) (HMR_7445No4)
   5.4616e-08 prot_O60512 [extracellular] + pmet_HMR_7445 [Golgi apparatus] => H+ [Golgi apparatus] + keratan sulfate II biosynthesis, precursor 4 [Golgi apparatus] + UDP [Golgi apparatus]
   Genes: B4GALT3

270. (No2) (HMR_7444No2)
   0.0015694 prot_Q9NY97 [extracellular] + pmet_HMR_7444 [Golgi apparatus] => H+ [Golgi apparatus] + keratan sulfate II biosynthesis, precursor 3 [Golgi apparatus] + UDP [Golgi apparatus]
   Genes: B3GNT2

271. (No3) (HMR_7444No3)
   0.00029869 prot_O43505 [extracellular] + pmet_HMR_7444 [Golgi apparatus] => H+ [Golgi apparatus] + keratan sulfate II biosynthesis, precursor 3 [Golgi apparatus] + UDP [Golgi apparatus]
   Genes: B4GAT1

272. (No4) (HMR_7444No4)
   0.00029869 prot_Q67FW5 [extracellular] + pmet_HMR_7444 [Golgi apparatus] => H+ [Golgi apparatus] + keratan sulfate II biosynthesis, precursor 3 [Golgi apparatus] + UDP [Golgi apparatus]
   Genes: QTGAL

273. (No5) (HMR_7444No5)
   0.0015694 prot_Q9C0J1 [extracellular] + pmet_HMR_7444 [Golgi apparatus] => H+ [Golgi apparatus] + keratan sulfate II biosynthesis, precursor 3 [Golgi apparatus] + UDP [Golgi apparatus]
   Genes: B3GNT4

274. (No6) (HMR_7444No6)
   0.00029869 prot_Q7Z7M8 [extracellular] + pmet_HMR_7444 [Golgi apparatus] => H+ [Golgi apparatus] + keratan sulfate II biosynthesis, precursor 3 [Golgi apparatus] + UDP [Golgi apparatus]
   Genes: B3GNT8

275. (No7) (HMR_7444No7)
   0.0015694 prot_Q9Y2A9 [extracellular] + pmet_HMR_7444 [Golgi apparatus] => H+ [Golgi apparatus] + keratan sulfate II biosynthesis, precursor 3 [Golgi apparatus] + UDP [Golgi apparatus]
   Genes: B3GNT3

276. (No2) (HMR_7443No2)
   5.4616e-08 prot_O60909 [extracellular] + pmet_HMR_7443 [Golgi apparatus] => H+ [Golgi apparatus] + keratan sulfate II biosynthesis, precursor 2 [Golgi apparatus] + UDP [Golgi apparatus]
   Genes: B4GALT2

277. (No3) (HMR_7443No3)
   5.4616e-08 prot_O43286 [extracellular] + pmet_HMR_7443 [Golgi apparatus] => H+ [Golgi apparatus] + keratan sulfate II biosynthesis, precursor 2 [Golgi apparatus] + UDP [Golgi apparatus]
   Genes: B4GALT5

278. (No4) (HMR_7443No4)
   5.4616e-08 prot_O60512 [extracellular] + pmet_HMR_7443 [Golgi apparatus] => H+ [Golgi apparatus] + keratan sulfate II biosynthesis, precursor 2 [Golgi apparatus] + UDP [Golgi apparatus]
   Genes: B4GALT3

279. (No2) (HMR_7442No2)
   0.00047081 prot_Q11206 [extracellular] + pmet_HMR_7442 [Golgi apparatus] => CMP [Golgi apparatus] + H+ [Golgi apparatus] + keratan sulfate II biosynthesis, precursor 1 [Golgi apparatus]
   Genes: ST3GAL4

280. (No3) (HMR_7442No3)
   8.6806e-06 prot_Q16842 [extracellular] + pmet_HMR_7442 [Golgi apparatus] => CMP [Golgi apparatus] + H+ [Golgi apparatus] + keratan sulfate II biosynthesis, precursor 1 [Golgi apparatus]
   Genes: ST3GAL2

281. (arm) (arm_HMR_7471)
   core 4 + 2 UDP-galactose => pmet_HMR_7471  (Golgi apparatus)
   Genes: B4GALT1 or B4GALT2 or B4GALT5 or B4GALT3

282. (No1) (HMR_7471No1)
   1.0923e-07 prot_P15291 [extracellular] + pmet_HMR_7471 [Golgi apparatus] => 2 H+ [Golgi apparatus] + keratan sulfate II (core 4-linked), biosynthesis, precursor 1 [Golgi apparatus] + 2 UDP [Golgi apparatus]
   Genes: B4GALT1

283. (arm) (arm_HMR_7472)
   CMP-N-acetylneuraminate + keratan sulfate II (core 4-linked), biosynthesis, precursor 1 => pmet_HMR_7472  (Golgi apparatus)
   Genes: ST3GAL1 or ST3GAL4 or ST3GAL2

284. (No1) (HMR_7472No1)
   8.6806e-06 prot_Q11201 [extracellular] + pmet_HMR_7472 [Golgi apparatus] => CMP [Golgi apparatus] + H+ [Golgi apparatus] + keratan sulfate II (core 4-linked), biosynthesis, precursor 2 [Golgi apparatus]
   Genes: ST3GAL1

285. (arm) (arm_HMR_7473)
   keratan sulfate II (core 4-linked), biosynthesis, precursor 2 + UDP-N-acetylglucosamine => pmet_HMR_7473  (Golgi apparatus)
   Genes: B3GNT7 or B3GNT2 or B4GAT1 or QTGAL or B3GNT4 or B3GNT8 or B3GNT3

286. (No1) (HMR_7473No1)
   0.00029869 prot_Q8NFL0 [extracellular] + pmet_HMR_7473 [Golgi apparatus] => H+ [Golgi apparatus] + keratan sulfate II (core 4-linked), biosynthesis, precursor 3 [Golgi apparatus] + UDP [Golgi apparatus]
   Genes: B3GNT7

287. (arm) (arm_HMR_7474)
   keratan sulfate II (core 4-linked), biosynthesis, precursor 3 + UDP-galactose => pmet_HMR_7474  (Golgi apparatus)
   Genes: B4GALT1 or B4GALT2 or B4GALT5 or B4GALT3

288. (No1) (HMR_7474No1)
   5.4616e-08 prot_P15291 [extracellular] + pmet_HMR_7474 [Golgi apparatus] => H+ [Golgi apparatus] + keratan sulfate II (core 4-linked), biosynthesis, precursor 4 [Golgi apparatus] + UDP [Golgi apparatus]
   Genes: B4GALT1

289. (arm) (arm_HMR_7475)
   keratan sulfate II (core 4-linked), biosynthesis, precursor 4 + UDP-N-acetylglucosamine => pmet_HMR_7475  (Golgi apparatus)
   Genes: B3GNT7 or B3GNT2 or B4GAT1 or QTGAL or B3GNT4 or B3GNT8 or B3GNT3

290. (No1) (HMR_7475No1)
   0.00029869 prot_Q8NFL0 [extracellular] + pmet_HMR_7475 [Golgi apparatus] => H+ [Golgi apparatus] + keratan sulfate II (core 4-linked), biosynthesis, precursor 5 [Golgi apparatus] + UDP [Golgi apparatus]
   Genes: B3GNT7

291. (arm) (arm_HMR_7476)
   keratan sulfate II (core 4-linked), biosynthesis, precursor 5 + PAPS => pmet_HMR_7476  (Golgi apparatus)
   Genes: CHST5 or CHST4 or CHST2 or CHST6

292. (No1) (HMR_7476No1)
   0.00053419 prot_Q9GZS9 [extracellular] + pmet_HMR_7476 [Golgi apparatus] => H+ [Golgi apparatus] + keratan sulfate II (core 4-linked), biosynthesis, precursor 6 [Golgi apparatus] + PAP [Golgi apparatus]
   Genes: CHST5

293. (arm) (arm_HMR_7477)
   keratan sulfate II (core 4-linked), biosynthesis, precursor 6 + UDP-galactose => pmet_HMR_7477  (Golgi apparatus)
   Genes: B4GALT1 or B4GALT2 or B4GALT5 or B4GALT3

294. (No1) (HMR_7477No1)
   5.4616e-08 prot_P15291 [extracellular] + pmet_HMR_7477 [Golgi apparatus] => H+ [Golgi apparatus] + keratan sulfate II (core 4-linked), biosynthesis, precursor 7 [Golgi apparatus] + UDP [Golgi apparatus]
   Genes: B4GALT1

295. (arm) (arm_HMR_7478)
   keratan sulfate II (core 4-linked), biosynthesis, precursor 7 + UDP-N-acetylglucosamine => pmet_HMR_7478  (Golgi apparatus)
   Genes: B3GNT7 or B3GNT2 or B4GAT1 or QTGAL or B3GNT4 or B3GNT8 or B3GNT3

296. (No1) (HMR_7478No1)
   0.00029869 prot_Q8NFL0 [extracellular] + pmet_HMR_7478 [Golgi apparatus] => H+ [Golgi apparatus] + keratan sulfate II (core 4-linked), biosynthesis, precursor 8 [Golgi apparatus] + UDP [Golgi apparatus]
   Genes: B3GNT7

297. (arm) (arm_HMR_7479)
   keratan sulfate II (core 4-linked), biosynthesis, precursor 8 + PAPS => pmet_HMR_7479  (Golgi apparatus)
   Genes: CHST5 or CHST4 or CHST2 or CHST6

298. (No1) (HMR_7479No1)
   0.00053419 prot_Q9GZS9 [extracellular] + pmet_HMR_7479 [Golgi apparatus] => H+ [Golgi apparatus] + keratan sulfate II (core 4-linked), biosynthesis, precursor 9 [Golgi apparatus] + PAP [Golgi apparatus]
   Genes: CHST5

299. (arm) (arm_HMR_7480)
   keratan sulfate II (core 4-linked), biosynthesis, precursor 9 + UDP-galactose => pmet_HMR_7480  (Golgi apparatus)
   Genes: B4GALT1 or B4GALT2 or B4GALT5 or B4GALT3

300. (No1) (HMR_7480No1)
   5.4616e-08 prot_P15291 [extracellular] + pmet_HMR_7480 [Golgi apparatus] => H+ [Golgi apparatus] + keratan sulfate II (core 4-linked), biosynthesis, precursor 10 [Golgi apparatus] + UDP [Golgi apparatus]
   Genes: B4GALT1

301. (arm) (arm_HMR_7481)
   keratan sulfate II (core 4-linked), biosynthesis, precursor 10 + PAPS => pmet_HMR_7481  (Golgi apparatus)
   Genes: CHST3 or CHST7 or CHST1

302. (No1) (HMR_7481No1)
   1.0769 prot_Q7LGC8 [extracellular] + pmet_HMR_7481 [Golgi apparatus] => H+ [Golgi apparatus] + keratan sulfate II (core 4-linked) [Golgi apparatus] + PAP [Golgi apparatus]
   Genes: CHST3

303. (No2) (HMR_7481No2)
   1.0769 prot_Q9NS84 [extracellular] + pmet_HMR_7481 [Golgi apparatus] => H+ [Golgi apparatus] + keratan sulfate II (core 4-linked) [Golgi apparatus] + PAP [Golgi apparatus]
   Genes: CHST7

304. (No3) (HMR_7481No3)
   5.3419 prot_O43916 [extracellular] + pmet_HMR_7481 [Golgi apparatus] => H+ [Golgi apparatus] + keratan sulfate II (core 4-linked) [Golgi apparatus] + PAP [Golgi apparatus]
   Genes: CHST1

305. (No2) (HMR_7480No2)
   5.4616e-08 prot_O60909 [extracellular] + pmet_HMR_7480 [Golgi apparatus] => H+ [Golgi apparatus] + keratan sulfate II (core 4-linked), biosynthesis, precursor 10 [Golgi apparatus] + UDP [Golgi apparatus]
   Genes: B4GALT2

306. (No3) (HMR_7480No3)
   5.4616e-08 prot_O43286 [extracellular] + pmet_HMR_7480 [Golgi apparatus] => H+ [Golgi apparatus] + keratan sulfate II (core 4-linked), biosynthesis, precursor 10 [Golgi apparatus] + UDP [Golgi apparatus]
   Genes: B4GALT5

307. (No4) (HMR_7480No4)
   5.4616e-08 prot_O60512 [extracellular] + pmet_HMR_7480 [Golgi apparatus] => H+ [Golgi apparatus] + keratan sulfate II (core 4-linked), biosynthesis, precursor 10 [Golgi apparatus] + UDP [Golgi apparatus]
   Genes: B4GALT3

308. (No2) (HMR_7479No2)
   0.00053419 prot_Q8NCG5 [extracellular] + pmet_HMR_7479 [Golgi apparatus] => H+ [Golgi apparatus] + keratan sulfate II (core 4-linked), biosynthesis, precursor 9 [Golgi apparatus] + PAP [Golgi apparatus]
   Genes: CHST4

309. (No3) (HMR_7479No3)
   0.00053419 prot_Q9Y4C5 [extracellular] + pmet_HMR_7479 [Golgi apparatus] => H+ [Golgi apparatus] + keratan sulfate II (core 4-linked), biosynthesis, precursor 9 [Golgi apparatus] + PAP [Golgi apparatus]
   Genes: CHST2

310. (No4) (HMR_7479No4)
   0.00053419 prot_Q9GZX3 [extracellular] + pmet_HMR_7479 [Golgi apparatus] => H+ [Golgi apparatus] + keratan sulfate II (core 4-linked), biosynthesis, precursor 9 [Golgi apparatus] + PAP [Golgi apparatus]
   Genes: CHST6

311. (No2) (HMR_7478No2)
   0.0015694 prot_Q9NY97 [extracellular] + pmet_HMR_7478 [Golgi apparatus] => H+ [Golgi apparatus] + keratan sulfate II (core 4-linked), biosynthesis, precursor 8 [Golgi apparatus] + UDP [Golgi apparatus]
   Genes: B3GNT2

312. (No3) (HMR_7478No3)
   0.00029869 prot_O43505 [extracellular] + pmet_HMR_7478 [Golgi apparatus] => H+ [Golgi apparatus] + keratan sulfate II (core 4-linked), biosynthesis, precursor 8 [Golgi apparatus] + UDP [Golgi apparatus]
   Genes: B4GAT1

313. (No4) (HMR_7478No4)
   0.00029869 prot_Q67FW5 [extracellular] + pmet_HMR_7478 [Golgi apparatus] => H+ [Golgi apparatus] + keratan sulfate II (core 4-linked), biosynthesis, precursor 8 [Golgi apparatus] + UDP [Golgi apparatus]
   Genes: QTGAL

314. (No5) (HMR_7478No5)
   0.0015694 prot_Q9C0J1 [extracellular] + pmet_HMR_7478 [Golgi apparatus] => H+ [Golgi apparatus] + keratan sulfate II (core 4-linked), biosynthesis, precursor 8 [Golgi apparatus] + UDP [Golgi apparatus]
   Genes: B3GNT4

315. (No6) (HMR_7478No6)
   0.00029869 prot_Q7Z7M8 [extracellular] + pmet_HMR_7478 [Golgi apparatus] => H+ [Golgi apparatus] + keratan sulfate II (core 4-linked), biosynthesis, precursor 8 [Golgi apparatus] + UDP [Golgi apparatus]
   Genes: B3GNT8

316. (No7) (HMR_7478No7)
   0.0015694 prot_Q9Y2A9 [extracellular] + pmet_HMR_7478 [Golgi apparatus] => H+ [Golgi apparatus] + keratan sulfate II (core 4-linked), biosynthesis, precursor 8 [Golgi apparatus] + UDP [Golgi apparatus]
   Genes: B3GNT3

317. (No2) (HMR_7477No2)
   5.4616e-08 prot_O60909 [extracellular] + pmet_HMR_7477 [Golgi apparatus] => H+ [Golgi apparatus] + keratan sulfate II (core 4-linked), biosynthesis, precursor 7 [Golgi apparatus] + UDP [Golgi apparatus]
   Genes: B4GALT2

318. (No3) (HMR_7477No3)
   5.4616e-08 prot_O43286 [extracellular] + pmet_HMR_7477 [Golgi apparatus] => H+ [Golgi apparatus] + keratan sulfate II (core 4-linked), biosynthesis, precursor 7 [Golgi apparatus] + UDP [Golgi apparatus]
   Genes: B4GALT5

319. (No4) (HMR_7477No4)
   5.4616e-08 prot_O60512 [extracellular] + pmet_HMR_7477 [Golgi apparatus] => H+ [Golgi apparatus] + keratan sulfate II (core 4-linked), biosynthesis, precursor 7 [Golgi apparatus] + UDP [Golgi apparatus]
   Genes: B4GALT3

320. (No2) (HMR_7476No2)
   0.00053419 prot_Q8NCG5 [extracellular] + pmet_HMR_7476 [Golgi apparatus] => H+ [Golgi apparatus] + keratan sulfate II (core 4-linked), biosynthesis, precursor 6 [Golgi apparatus] + PAP [Golgi apparatus]
   Genes: CHST4

321. (No3) (HMR_7476No3)
   0.00053419 prot_Q9Y4C5 [extracellular] + pmet_HMR_7476 [Golgi apparatus] => H+ [Golgi apparatus] + keratan sulfate II (core 4-linked), biosynthesis, precursor 6 [Golgi apparatus] + PAP [Golgi apparatus]
   Genes: CHST2

322. (No4) (HMR_7476No4)
   0.00053419 prot_Q9GZX3 [extracellular] + pmet_HMR_7476 [Golgi apparatus] => H+ [Golgi apparatus] + keratan sulfate II (core 4-linked), biosynthesis, precursor 6 [Golgi apparatus] + PAP [Golgi apparatus]
   Genes: CHST6

323. (No2) (HMR_7475No2)
   0.0015694 prot_Q9NY97 [extracellular] + pmet_HMR_7475 [Golgi apparatus] => H+ [Golgi apparatus] + keratan sulfate II (core 4-linked), biosynthesis, precursor 5 [Golgi apparatus] + UDP [Golgi apparatus]
   Genes: B3GNT2

324. (No3) (HMR_7475No3)
   0.00029869 prot_O43505 [extracellular] + pmet_HMR_7475 [Golgi apparatus] => H+ [Golgi apparatus] + keratan sulfate II (core 4-linked), biosynthesis, precursor 5 [Golgi apparatus] + UDP [Golgi apparatus]
   Genes: B4GAT1

325. (No4) (HMR_7475No4)
   0.00029869 prot_Q67FW5 [extracellular] + pmet_HMR_7475 [Golgi apparatus] => H+ [Golgi apparatus] + keratan sulfate II (core 4-linked), biosynthesis, precursor 5 [Golgi apparatus] + UDP [Golgi apparatus]
   Genes: QTGAL

326. (No5) (HMR_7475No5)
   0.0015694 prot_Q9C0J1 [extracellular] + pmet_HMR_7475 [Golgi apparatus] => H+ [Golgi apparatus] + keratan sulfate II (core 4-linked), biosynthesis, precursor 5 [Golgi apparatus] + UDP [Golgi apparatus]
   Genes: B3GNT4

327. (No6) (HMR_7475No6)
   0.00029869 prot_Q7Z7M8 [extracellular] + pmet_HMR_7475 [Golgi apparatus] => H+ [Golgi apparatus] + keratan sulfate II (core 4-linked), biosynthesis, precursor 5 [Golgi apparatus] + UDP [Golgi apparatus]
   Genes: B3GNT8

328. (No7) (HMR_7475No7)
   0.0015694 prot_Q9Y2A9 [extracellular] + pmet_HMR_7475 [Golgi apparatus] => H+ [Golgi apparatus] + keratan sulfate II (core 4-linked), biosynthesis, precursor 5 [Golgi apparatus] + UDP [Golgi apparatus]
   Genes: B3GNT3

329. (No2) (HMR_7474No2)
   5.4616e-08 prot_O60909 [extracellular] + pmet_HMR_7474 [Golgi apparatus] => H+ [Golgi apparatus] + keratan sulfate II (core 4-linked), biosynthesis, precursor 4 [Golgi apparatus] + UDP [Golgi apparatus]
   Genes: B4GALT2

330. (No3) (HMR_7474No3)
   5.4616e-08 prot_O43286 [extracellular] + pmet_HMR_7474 [Golgi apparatus] => H+ [Golgi apparatus] + keratan sulfate II (core 4-linked), biosynthesis, precursor 4 [Golgi apparatus] + UDP [Golgi apparatus]
   Genes: B4GALT5

331. (No4) (HMR_7474No4)
   5.4616e-08 prot_O60512 [extracellular] + pmet_HMR_7474 [Golgi apparatus] => H+ [Golgi apparatus] + keratan sulfate II (core 4-linked), biosynthesis, precursor 4 [Golgi apparatus] + UDP [Golgi apparatus]
   Genes: B4GALT3

332. (No2) (HMR_7473No2)
   0.0015694 prot_Q9NY97 [extracellular] + pmet_HMR_7473 [Golgi apparatus] => H+ [Golgi apparatus] + keratan sulfate II (core 4-linked), biosynthesis, precursor 3 [Golgi apparatus] + UDP [Golgi apparatus]
   Genes: B3GNT2

333. (No3) (HMR_7473No3)
   0.00029869 prot_O43505 [extracellular] + pmet_HMR_7473 [Golgi apparatus] => H+ [Golgi apparatus] + keratan sulfate II (core 4-linked), biosynthesis, precursor 3 [Golgi apparatus] + UDP [Golgi apparatus]
   Genes: B4GAT1

334. (No4) (HMR_7473No4)
   0.00029869 prot_Q67FW5 [extracellular] + pmet_HMR_7473 [Golgi apparatus] => H+ [Golgi apparatus] + keratan sulfate II (core 4-linked), biosynthesis, precursor 3 [Golgi apparatus] + UDP [Golgi apparatus]
   Genes: QTGAL

335. (No5) (HMR_7473No5)
   0.0015694 prot_Q9C0J1 [extracellular] + pmet_HMR_7473 [Golgi apparatus] => H+ [Golgi apparatus] + keratan sulfate II (core 4-linked), biosynthesis, precursor 3 [Golgi apparatus] + UDP [Golgi apparatus]
   Genes: B3GNT4

336. (No6) (HMR_7473No6)
   0.00029869 prot_Q7Z7M8 [extracellular] + pmet_HMR_7473 [Golgi apparatus] => H+ [Golgi apparatus] + keratan sulfate II (core 4-linked), biosynthesis, precursor 3 [Golgi apparatus] + UDP [Golgi apparatus]
   Genes: B3GNT8

337. (No7) (HMR_7473No7)
   0.0015694 prot_Q9Y2A9 [extracellular] + pmet_HMR_7473 [Golgi apparatus] => H+ [Golgi apparatus] + keratan sulfate II (core 4-linked), biosynthesis, precursor 3 [Golgi apparatus] + UDP [Golgi apparatus]
   Genes: B3GNT3

338. (No2) (HMR_7472No2)
   0.00047081 prot_Q11206 [extracellular] + pmet_HMR_7472 [Golgi apparatus] => CMP [Golgi apparatus] + H+ [Golgi apparatus] + keratan sulfate II (core 4-linked), biosynthesis, precursor 2 [Golgi apparatus]
   Genes: ST3GAL4

339. (No3) (HMR_7472No3)
   8.6806e-06 prot_Q16842 [extracellular] + pmet_HMR_7472 [Golgi apparatus] => CMP [Golgi apparatus] + H+ [Golgi apparatus] + keratan sulfate II (core 4-linked), biosynthesis, precursor 2 [Golgi apparatus]
   Genes: ST3GAL2

340. (No2) (HMR_7471No2)
   1.0923e-07 prot_O60909 [extracellular] + pmet_HMR_7471 [Golgi apparatus] => 2 H+ [Golgi apparatus] + keratan sulfate II (core 4-linked), biosynthesis, precursor 1 [Golgi apparatus] + 2 UDP [Golgi apparatus]
   Genes: B4GALT2

341. (No3) (HMR_7471No3)
   1.0923e-07 prot_O43286 [extracellular] + pmet_HMR_7471 [Golgi apparatus] => 2 H+ [Golgi apparatus] + keratan sulfate II (core 4-linked), biosynthesis, precursor 1 [Golgi apparatus] + 2 UDP [Golgi apparatus]
   Genes: B4GALT5

342. (No4) (HMR_7471No4)
   1.0923e-07 prot_O60512 [extracellular] + pmet_HMR_7471 [Golgi apparatus] => 2 H+ [Golgi apparatus] + keratan sulfate II (core 4-linked), biosynthesis, precursor 1 [Golgi apparatus] + 2 UDP [Golgi apparatus]
   Genes: B4GALT3